One subsystem of iCY1106 (ModelSEED/ModelSEEDDatabase), a genome-scale metabolic model of an organism or community that the file does not name: 12 reactions and 13 genes.

- udp-d-galactose ⇌ udpglucose in the cytoplasm. UDP-glucose 4-epimerase (EC 5.1.3.2), encoded by (MA-072-4) or (MA-189-378) or (MA-189-399) or (MA-190-7) or (MA-323-88).
- alpha-d-glucose 1-phosphate + udp-d-galactose ⇌ udpglucose + alpha-d-galactose 1-phosphate in the cytoplasm. UDP-glucose-hexose-1-phosphate uridylyltransferase (EC 2.7.7.12), encoded by MA-268-86.
- H2O + lactose → d-glucose + d-galactose in the cytoplasm. Beta-galactosidase (EC 3.2.1.23), encoded by MA-184-462.
- adenosine 5'-triphosphate + d-galactose → H+ + adenosine 5'-diphosphate + alpha-d-galactose 1-phosphate in the cytoplasm. Galactokinase (EC 2.7.1.6), encoded by MA-139-295.
- H2O + Epimelibiose ⇌ d-galactose + d-mannose in the extracellular. Beta-galactosidase (EC 3.2.1.22), encoded by (MA-297-232) or (MA-101-304).
- H2O + Galactosylglycerol ⇌ d-galactose + glycerol in the extracellular. Beta-galactosidase (EC 3.2.1.22), encoded by MA-297-232.
- H2O + Melibiitol ⇌ d-galactose + d-sorbitol in the extracellular. Beta-galactosidase (EC 3.2.1.22), encoded by MA-297-232.
- H2O + raffinose ⇌ d-galactose + sucrose in the extracellular. Alpha-galactosidase (EC 3.2.1.22), encoded by MA-297-232.
- H2O + stachyose ⇌ d-galactose + raffinose in the extracellular. Alpha-galactosidase (EC 3.2.1.22), encoded by MA-297-232.
- H2O + 1-alpha-D-Galactosyl-myo-inositol ⇌ d-galactose + myo-inositol in the extracellular. Beta-galactosidase (EC 3.2.1.22), encoded by MA-297-232.
- H2O + melibiose → d-galactose + d-glucose in the extracellular. Alpha-galactosidase (EC 3.2.1.22), encoded by MA-297-232.
- H2O + sucrose → d-glucose + d-fructose in the cytoplasm. Alpha-glucosidase (EC 3.2.1.20), encoded by (MA-090-277) or (MA-073-693) or (MA-206-63).

Subsystem: Carbohydrate Metabolism:Galactose metabolism